met_ana (SBRG/MetPath): Cysteine Metabolism
Organism: Escherichia coli str. K-12 substr. MG1655
13 reactions and 25 genes.

reaction | equation | compartment | EC | gene rule | PMID
Alanyl aminopeptidase (cys-gly) | Cys-Gly + H2O => L-Cysteine + Glycine | cytosol | 3.4.11.1, 3.4.11.2, 3.4.11.23 | pepD [b0237] or pepN [b0932] or pepA [b4260] or pepB [b2523] | -
Cysteine Desulfhydrase | L-Cysteine + H2O => Hydrogen sulfide + Ammonium + Pyruvate | cytosol | 4.4.1.1, 4.4.1.28, 4.4.1.8 | tnaA [b3708] or metC [b3008] | -
Cysteine synthase | O-Acetyl-L-serine + Hydrogen sulfide => Acetate + L-Cysteine + H+ | cytosol | 2.5.1.47, 2.5.1.65 | cysK [b2414] or cysM [b2421] | -
D-cysteine desulfhydrase | D-Cysteine + H2O => Hydrogen sulfide + Ammonium + Pyruvate | cytosol | 4.4.1.15 | dcyD [b1919] | -
L-cysteine sulfinic acid desulfurase | 3-Sulfino-L-alanine + 2 H+ => L-Alanine + Sulfur dioxide | cytosol | 4.1.1.12, 4.4.1.1 | csdA [b2810] | -
3-mercaptopyruvate sulfurtransferase | Hydrogen cyanide + Mercaptopyruvate => H+ + Pyruvate + Thiocyanate | cytosol | 2.8.1.2 | sseA [b2521] | -
Sulfate adenyltransferase | ATP + GTP + H2O + Sulfate => Adenosine 5'-phosphosulfate + GDP + Phosphate + Diphosphate | cytosol | 2.7.7.4 | cysN [b2751] and cysD [b2752] | -
Adenylyl-sulfate kinase | Adenosine 5'-phosphosulfate + ATP => ADP + H+ + 3'-Phosphoadenylyl sulfate | cytosol | 2.7.1.25 | cysC [b2750] | -
Phosphoadenylyl-sulfate reductase (thioredoxin) | 3'-Phosphoadenylyl sulfate + Reduced thioredoxin => 2 H+ + Adenosine 3',5'-bisphosphate + Sulfite + Oxidized thioredoxin | cytosol | 1.8.4.8 | (cysH [b2762] and trxC [b2582]) or (cysH [b2762] and trxA [b3781]) | -
3',5'-bisphosphate nucleotidase | H2O + Adenosine 3',5'-bisphosphate => AMP + Phosphate | cytosol | 3.1.3.7, 3.1.3.97 | cysQ [b4214] | -
Sulfite reductase (NADPH2) | 5 H+ + 3 Nicotinamide adenine dinucleotide phosphate - reduced + Sulfite => 3 H2O + Hydrogen sulfide + 3 Nicotinamide adenine dinucleotide phosphate | cytosol | - | cysI [b2763] and cysJ [b2764] | -
Phosphoadenylyl-sulfate reductase (glutaredoxin) | Glutaredoxin (reduced) + 3'-Phosphoadenylyl sulfate => Glutaredoxin (oxidized) + 2 H+ + Adenosine 3',5'-bisphosphate + Sulfite | cytosol | 1.8.4.8 | (cysH [b2762] and grxA [b0849]) or (cysH [b2762] and grxB [b1064]) or (cysH [b2762] and grxD [b1654]) or (cysH [b2762] and grxC [b3610]) | -
Serine O-acetyltransferase | Acetyl-CoA + L-Serine <=> O-Acetyl-L-serine + Coenzyme A | cytosol | 2.3.1.30 | cysE [b3607] | -